De Novo Triacylglycerol Biosynthesis TG(14:1(9Z)/18:2(9Z,12Z)/22:1(13Z)) (SMP0064525, PW065535)

Organism: Mus musculus
Category: Metabolic

Description
A triglyceride (TG, triacylglycerol, TAG, or triacylglyceride) is an ester derived from glycerol and three fatty acids. Triglycerides are the main constituents of body fat in humans and other animals, as well as vegetable fat. They are also present in the blood to enable the bidirectional transference of adipose fat and blood glucose from the liver, and are a major component of human skin oils (Wikipedia). De novo biosynthesis of triglycerides is also known as the phosphatidic acid pathway, and it is mainly associated with the liver and adipose tissue. All membrane-localized enzymes are coloured dark green in the image. First, dihydroxyacetone phosphate (or glycerone phosphate) from glycolysis is used by the cytosolic enzyme glycerol-3-phosphate dehydrogenase [NAD(+)] to synthesize sn-glycerol 3-phosphate. Second, the mitochondrial outer membrane enzyme glycerol-3-phosphate acyltransferase esterifies an acyl-group to the sn-1 position of sn-glycerol 3-phosphate to form 1-acyl-sn-glycerol 3-phosphate (lysophosphatidic acid or LPA). The next three steps are localized to the endoplasmic reticulum membrane. The enzyme 1-acyl-sn-glycerol-3-phosphate acyltransferase converts LPA into phosphatidic acid (1,2-diacyl-sn-glycerol 3-phosphate) by esterifying an acyl-group to the sn-2 position of the glycerol backbone. Next, magnesium-dependent phosphatidate phosphatase catalyzes the conversion of phosphatidic acid into diacylglycerol. Last, the enzyme diacylglycerol O-acyltransferase synthesizes triacylglycerol from diacylglycerol and a fatty acyl-CoA.

Steps
1. NADH + Dihydroxyacetone phosphate + Hydrogen Ion => NAD + Glycerol 3-phosphate; enzyme: Glycerol-3-phosphate dehydrogenase [NAD(+)], cytoplasmic (Gpd1)
2. Myristoleoyl-CoA + Glycerol 3-phosphate => Coenzyme A + LPA(14:1(9Z)/0:0); enzyme: Glycerol-3-phosphate acyltransferase 1, mitochondrial (Gpam)
3. Transport: LPA(14:1(9Z)/0:0) [Mitochondrial Outer Membrane] => LPA(14:1(9Z)/0:0) [Endoplasmic Reticulum Membrane]
4. Linoleoyl-CoA + LPA(14:1(9Z)/0:0) => Coenzyme A + PA(14:1(9Z)/18:2(9Z,12Z)); enzyme: 1-acyl-sn-glycerol-3-phosphate acyltransferase beta (Agpat2)
5. Water + PA(14:1(9Z)/18:2(9Z,12Z)) => DG(14:1(9Z)/18:2(9Z,12Z)/0:0) + Phosphate; enzyme: Phosphatidate phosphatase LPIN1 (Lpin1)
6. DG(14:1(9Z)/18:2(9Z,12Z)/0:0) + Erucoyl-CoA => Coenzyme A + TG(14:1(9Z)/18:2(9Z,12Z)/22:1(13Z)); enzyme: Diacylglycerol O-acyltransferase 1 (Dgat1)

Linked pathways
Glycolysis via Dihydroxyacetone phosphate

Proteins
Diacylglycerol O-acyltransferase 1 (Dgat1, Q9Z2A7); Glycerol-3-phosphate acyltransferase 1, mitochondrial (Gpam, Q61586); Phosphatidate phosphatase LPIN1 (Lpin1, Q91ZP3); 1-acyl-sn-glycerol-3-phosphate acyltransferase beta (Agpat2, Q8K3K7); Glycerol-3-phosphate dehydrogenase [NAD(+)], cytoplasmic (Gpd1, P13707)

Metabolites
Coenzyme A; DG(14:1(9Z)/18:2(9Z,12Z)/0:0); Dihydroxyacetone phosphate; Erucoyl-CoA; Glycerol 3-phosphate; Hydrogen Ion; LPA(14:1(9Z)/0:0); Linoleoyl-CoA; Myristoleoyl-CoA; NAD; NADH; PA(14:1(9Z)/18:2(9Z,12Z)); Phosphate; TG(14:1(9Z)/18:2(9Z,12Z)/22:1(13Z)); Water